# Biosynthesis of secondary metabolites - Candidatus Nitrospira kreftii (part 1 of 2)
KEGG pathway nkf01110
Organism: Candidatus Nitrospira kreftii (Prokaryotes > Bacteria > Nitrospirota > Nitrospira)
Genes are placed on KEGG's reference pathway by orthology. The organism may not use every step.
Class: Pathway map

Valine/isoleucine biosynthesis, pyruvate => valine / 2-oxobutanoate => isoleucine (module M00019, complete in this genome):
(1) Pyruvate <=> (S)-2-Acetolactate. (S)-2-Acetolactate + CO2 <=> 2 Pyruvate (R00226, EC 2.2.1.6). Catalysed by acetolactate synthase I/II/III large subunit: Nkreftii_002871, Nkreftii_003660; acetolactate synthase I/III small subunit: Nkreftii_003659.
(2) (S)-2-Acetolactate <=> 3-Hydroxy-3-methyl-2-oxobutanoic acid (R05071, EC 1.1.1.86). Catalysed by ketol-acid reductoisomerase: Nkreftii_003658.
(3) 3-Hydroxy-3-methyl-2-oxobutanoic acid <=> (R)-2,3-Dihydroxy-3-methylbutanoate. (R)-2,3-Dihydroxy-3-methylbutanoate + NADP+ <=> 3-Hydroxy-3-methyl-2-oxobutanoic acid + NADPH + H+ (R04440, EC 1.1.1.86). Catalysed by ketol-acid reductoisomerase: Nkreftii_003658.
- Alternative to steps 2-3: (S)-2-Acetolactate => (R)-2,3-Dihydroxy-3-methylbutanoate. (R)-2,3-Dihydroxy-3-methylbutanoate + NADP+ <=> (S)-2-Acetolactate + NADPH + H+ (R04439, EC 1.1.1.86). Catalysed by ketol-acid reductoisomerase: Nkreftii_003658.
(4) (R)-2,3-Dihydroxy-3-methylbutanoate <=> 3-Methyl-2-oxobutanoic acid. (R)-2,3-Dihydroxy-3-methylbutanoate <=> 3-Methyl-2-oxobutanoic acid + H2O (R04441, EC 4.2.1.9). Catalysed by dihydroxy-acid dehydratase: Nkreftii_001912.
(5) 3-Methyl-2-oxobutanoic acid <=> L-Valine. L-Valine + 2-Oxoglutarate <=> 3-Methyl-2-oxobutanoic acid + L-Glutamate (R01214, EC 2.6.1.42). Catalysed by branched-chain amino acid aminotransferase: Nkreftii_000441, Nkreftii_001374, Nkreftii_001514.
(6) New starting compound: 2-Oxobutanoate <=> (S)-2-Aceto-2-hydroxybutanoate. Pyruvate + 2-Oxobutanoate <=> (S)-2-Aceto-2-hydroxybutanoate + CO2 (R08648, EC 2.2.1.6). Catalysed by acetolactate synthase I/II/III large subunit: Nkreftii_002871, Nkreftii_003660; acetolactate synthase I/III small subunit: Nkreftii_003659.
(7) (S)-2-Aceto-2-hydroxybutanoate <=> (R)-3-Hydroxy-3-methyl-2-oxopentanoate (R05069, EC 1.1.1.86). Catalysed by ketol-acid reductoisomerase: Nkreftii_003658.
(8) (R)-3-Hydroxy-3-methyl-2-oxopentanoate <=> (R)-2,3-Dihydroxy-3-methylpentanoate. (R)-2,3-Dihydroxy-3-methylpentanoate + NADP+ <=> (R)-3-Hydroxy-3-methyl-2-oxopentanoate + NADPH + H+ (R05068, EC 1.1.1.86). Catalysed by ketol-acid reductoisomerase: Nkreftii_003658.
(9) (R)-2,3-Dihydroxy-3-methylpentanoate <=> (S)-3-Methyl-2-oxopentanoic acid. (R)-2,3-Dihydroxy-3-methylpentanoate <=> (S)-3-Methyl-2-oxopentanoic acid + H2O (R05070, EC 4.2.1.9). Catalysed by dihydroxy-acid dehydratase: Nkreftii_001912.
(10) (S)-3-Methyl-2-oxopentanoic acid <=> L-Isoleucine. L-Isoleucine + 2-Oxoglutarate <=> (S)-3-Methyl-2-oxopentanoic acid + L-Glutamate (R02199, EC 2.6.1.42). Catalysed by branched-chain amino acid aminotransferase: Nkreftii_000441, Nkreftii_001374, Nkreftii_001514.

Lysine biosynthesis, DAP aminotransferase pathway, aspartate => lysine (module M00527, complete in this genome):
(1) L-Aspartate <=> 4-Phospho-L-aspartate. ATP + L-Aspartate <=> ADP + 4-Phospho-L-aspartate (R00480, EC 2.7.2.4). Catalysed by aspartate kinase: Nkreftii_003877.
(2) 4-Phospho-L-aspartate <=> L-Aspartate 4-semialdehyde. L-Aspartate 4-semialdehyde + Orthophosphate + NADP+ <=> 4-Phospho-L-aspartate + NADPH + H+ (R02291, EC 1.2.1.11). Catalysed by aspartate-semialdehyde dehydrogenase: Nkreftii_003651.
(3) L-Aspartate 4-semialdehyde <=> (2S,4S)-4-Hydroxy-2,3,4,5-tetrahydrodipicolinate. L-Aspartate 4-semialdehyde + Pyruvate <=> (2S,4S)-4-Hydroxy-2,3,4,5-tetrahydrodipicolinate + H2O (R10147, EC 4.3.3.7). Catalysed by 4-hydroxy-tetrahydrodipicolinate synthase: Nkreftii_003720.
(4) (2S,4S)-4-Hydroxy-2,3,4,5-tetrahydrodipicolinate <=> 2,3,4,5-Tetrahydrodipicolinate. 2,3,4,5-Tetrahydrodipicolinate + NAD+ + H2O <=> (2S,4S)-4-Hydroxy-2,3,4,5-tetrahydrodipicolinate + NADH + H+ (R04198, EC 1.17.1.8). Catalysed by 4-hydroxy-tetrahydrodipicolinate reductase: Nkreftii_003721. Alternatively: 2,3,4,5-Tetrahydrodipicolinate + NADP+ + H2O <=> (2S,4S)-4-Hydroxy-2,3,4,5-tetrahydrodipicolinate + NADPH + H+ (R04199, EC 1.17.1.8). Catalysed by 4-hydroxy-tetrahydrodipicolinate reductase: Nkreftii_003721.
(5) 2,3,4,5-Tetrahydrodipicolinate <=> LL-2,6-Diaminoheptanedioate. LL-2,6-Diaminoheptanedioate + 2-Oxoglutarate <=> 2,3,4,5-Tetrahydrodipicolinate + L-Glutamate + H2O (R07613, EC 2.6.1.83). Catalysed by LL-diaminopimelate aminotransferase: Nkreftii_003736.
(6) LL-2,6-Diaminoheptanedioate <=> meso-2,6-Diaminoheptanedioate (R02735, EC 5.1.1.7). Catalysed by diaminopimelate epimerase: Nkreftii_003514.
(7) meso-2,6-Diaminoheptanedioate <=> L-Lysine. meso-2,6-Diaminoheptanedioate <=> L-Lysine + CO2 (R00451, EC 4.1.1.20). Catalysed by diaminopimelate decarboxylase: Nkreftii_003719.

Siroheme biosynthesis, glutamyl-tRNA => siroheme (module M00846, complete in this genome):
(1) L-Glutamyl-tRNA(Glu) <=> (S)-4-Amino-5-oxopentanoate. L-Glutamyl-tRNA(Glu) + NADPH + H+ <=> (S)-4-Amino-5-oxopentanoate + tRNA(Glu) + NADP+ (R04109, EC 1.2.1.70). Catalysed by glutamyl-tRNA reductase: Nkreftii_001855.
(2) (S)-4-Amino-5-oxopentanoate <=> 5-Aminolevulinate. 5-Aminolevulinate <=> (S)-4-Amino-5-oxopentanoate (R02272, EC 5.4.3.8). Catalysed by glutamate-1-semialdehyde 2,1-aminomutase: Nkreftii_000628, Nkreftii_003825.
(3) 5-Aminolevulinate <=> Porphobilinogen. 2 5-Aminolevulinate <=> Porphobilinogen + 2 H2O (R00036, EC 4.2.1.24). Catalysed by porphobilinogen synthase: Nkreftii_001859.
(4) Porphobilinogen <=> Hydroxymethylbilane. 4 Porphobilinogen + H2O <=> Hydroxymethylbilane + 4 Ammonia (R00084, EC 2.5.1.61). Catalysed by hydroxymethylbilane synthase: Nkreftii_001856.
(5) Hydroxymethylbilane <=> Uroporphyrinogen III. Hydroxymethylbilane <=> Uroporphyrinogen III + H2O (R03165, EC 4.2.1.75). Catalysed by uroporphyrinogen-III synthase: Nkreftii_000817; uroporphyrinogen III methyltransferase / synthase: Nkreftii_001857.
(6) Uroporphyrinogen III <=> Precorrin 2. 2 S-Adenosyl-L-methionine + Uroporphyrinogen III <=> 2 S-Adenosyl-L-homocysteine + Precorrin 2 (R03194, EC 2.1.1.107). Catalysed by uroporphyrinogen III methyltransferase / synthase: Nkreftii_001857.
(7) Precorrin 2 <=> Sirohydrochlorin. Precorrin 2 + NAD+ <=> Sirohydrochlorin + NADH + H+ (R03947, EC 1.3.1.76). Catalysed by precorrin-2 dehydrogenase: Nkreftii_001834.
(8) Sirohydrochlorin <=> Siroheme. Siroheme + 2 H+ <=> Fe2+ + Sirohydrochlorin (R02864, EC 4.99.1.4). Catalysed by sirohydrochlorin ferrochelatase: Nkreftii_004083.

Shikimate pathway, phosphoenolpyruvate + erythrose-4P => chorismate (module M00022, complete in this genome):
(1) Phosphoenolpyruvate + D-Erythrose 4-phosphate <=> 2-Dehydro-3-deoxy-D-arabino-heptonate 7-phosphate. Phosphoenolpyruvate + D-Erythrose 4-phosphate + H2O <=> 2-Dehydro-3-deoxy-D-arabino-heptonate 7-phosphate + Orthophosphate (R01826, EC 2.5.1.54). Catalysed by 3-deoxy-7-phosphoheptulonate synthase: Nkreftii_001285; 3-deoxy-7-phosphoheptulonate synthase: Nkreftii_003577.
(2) 2-Dehydro-3-deoxy-D-arabino-heptonate 7-phosphate <=> 3-Dehydroquinate. 2-Dehydro-3-deoxy-D-arabino-heptonate 7-phosphate <=> 3-Dehydroquinate + Orthophosphate (R03083, EC 4.2.3.4). Catalysed by 3-dehydroquinate synthase: Nkreftii_000913.
(3) 3-Dehydroquinate <=> 3-Dehydroshikimate. 3-Dehydroquinate <=> 3-Dehydroshikimate + H2O (R03084, EC 4.2.1.10). Catalysed by 3-dehydroquinate dehydratase II: Nkreftii_002116.
(4) 3-Dehydroshikimate <=> Shikimate. Shikimate + NADP+ <=> 3-Dehydroshikimate + NADPH + H+ (R02413, EC 1.1.1.25). Catalysed by shikimate dehydrogenase: Nkreftii_003553.
(5) Shikimate <=> Shikimate 3-phosphate. ATP + Shikimate <=> ADP + Shikimate 3-phosphate (R02412, EC 2.7.1.71). Catalysed by shikimate kinase: Nkreftii_003552.
(6) Shikimate 3-phosphate <=> 5-O-(1-Carboxyvinyl)-3-phosphoshikimate. Phosphoenolpyruvate + Shikimate 3-phosphate <=> Orthophosphate + 5-O-(1-Carboxyvinyl)-3-phosphoshikimate (R03460, EC 2.5.1.19). Catalysed by 3-phosphoshikimate 1-carboxyvinyltransferase: Nkreftii_003575.
(7) 5-O-(1-Carboxyvinyl)-3-phosphoshikimate <=> Chorismate. 5-O-(1-Carboxyvinyl)-3-phosphoshikimate <=> Chorismate + Orthophosphate (R01714, EC 4.2.3.5). Catalysed by chorismate synthase: Nkreftii_002795.

Tryptophan biosynthesis, chorismate => tryptophan (module M00023, complete in this genome):
(1) Chorismate <=> Anthranilate. Chorismate + Ammonia <=> Anthranilate + Pyruvate + H2O (R00985, EC 4.1.3.27). Catalysed by anthranilate synthase component I: Nkreftii_000734; anthranilate synthase component II: Nkreftii_000735. Alternatively: Chorismate + L-Glutamine <=> Anthranilate + Pyruvate + L-Glutamate (R00986, EC 4.1.3.27). Catalysed by anthranilate synthase component I: Nkreftii_000734; anthranilate synthase component II: Nkreftii_000735.
(2) Anthranilate <=> N-(5-Phospho-D-ribosyl)anthranilate. N-(5-Phospho-D-ribosyl)anthranilate + Diphosphate <=> Anthranilate + 5-Phospho-alpha-D-ribose 1-diphosphate (R01073, EC 2.4.2.18). Catalysed by anthranilate phosphoribosyltransferase: Nkreftii_000736, Nkreftii_003592.
(3) N-(5-Phospho-D-ribosyl)anthranilate <=> 1-(2-Carboxyphenylamino)-1-deoxy-D-ribulose 5-phosphate (R03509, EC 5.3.1.24). Catalysed by phosphoribosylanthranilate isomerase: Nkreftii_000738.
(4) 1-(2-Carboxyphenylamino)-1-deoxy-D-ribulose 5-phosphate <=> Indoleglycerol phosphate. 1-(2-Carboxyphenylamino)-1-deoxy-D-ribulose 5-phosphate <=> Indoleglycerol phosphate + CO2 + H2O (R03508, EC 4.1.1.48). Catalysed by indole-3-glycerol phosphate synthase: Nkreftii_000737.
(5) Indoleglycerol phosphate <=> L-Tryptophan. L-Serine + Indoleglycerol phosphate <=> L-Tryptophan + D-Glyceraldehyde 3-phosphate + H2O (R02722, EC 4.2.1.20). Catalysed by tryptophan synthase alpha chain: Nkreftii_000740; tryptophan synthase beta chain: Nkreftii_000739.

Threonine biosynthesis, aspartate => homoserine => threonine (module M00018, complete in this genome):
(1) L-Aspartate <=> 4-Phospho-L-aspartate. Reaction R00480 (Nkreftii_003877), as in step 1 of module M00527.
(2) 4-Phospho-L-aspartate <=> L-Aspartate 4-semialdehyde. Reaction R02291 (Nkreftii_003651), as in step 2 of module M00527.
(3) L-Aspartate 4-semialdehyde <=> L-Homoserine. L-Homoserine + NAD+ <=> L-Aspartate 4-semialdehyde + NADH + H+ (R01773, EC 1.1.1.3). Catalysed by homoserine dehydrogenase: Nkreftii_003880. Alternatively: L-Homoserine + NADP+ <=> L-Aspartate 4-semialdehyde + NADPH + H+ (R01775, EC 1.1.1.3). Catalysed by homoserine dehydrogenase: Nkreftii_003880.
(4) L-Homoserine <=> O-Phospho-L-homoserine. ATP + L-Homoserine <=> ADP + O-Phospho-L-homoserine (R01771, EC 2.7.1.39). Catalysed by phosphoserine / homoserine phosphotransferase: Nkreftii_004034.
(5) O-Phospho-L-homoserine <=> L-Threonine. O-Phospho-L-homoserine + H2O <=> L-Threonine + Orthophosphate (R01466, EC 4.2.3.1). Catalysed by threonine synthase: Nkreftii_001625, Nkreftii_003879.

Trehalose biosynthesis, D-glucose-1P => trehalose (module M00565, complete in this genome):
(1) D-Glucose 1-phosphate <=> ADP-glucose. ATP + D-Glucose 1-phosphate <=> Diphosphate + ADP-glucose (R00948, EC 2.7.7.27). Catalysed by glucose-1-phosphate adenylyltransferase: Nkreftii_001613, Nkreftii_002987.
(2) ADP-glucose <=> Amylose. ADP-glucose + Amylose <=> ADP + Amylose (R02421, EC 2.4.1.21). Catalysed by starch synthase: Nkreftii_001363.
(3) Amylose <=> Starch (R02110, EC 2.4.1.18). Catalysed by 1,4-alpha-glucan branching enzyme: Nkreftii_003001.
(4) Starch <=> Maltodextrin. Starch + n H2O <=> (n+1) Maltodextrin (R11261, EC 3.2.1.68). Catalysed by isoamylase: Nkreftii_003006.
(5) Maltodextrin <=> 1-alpha-D-[(1->4)-alpha-D-Glucosyl](n-1)-alpha-D-glucopyranoside (R01824, EC 5.4.99.15). Catalysed by (1->4)-alpha-D-glucan 1-alpha-D-glucosylmutase: Nkreftii_002985.
(6) 1-alpha-D-[(1->4)-alpha-D-Glucosyl](n-1)-alpha-D-glucopyranoside <=> alpha,alpha-Trehalose. 1-alpha-D-[(1->4)-alpha-D-Glucosyl](n-1)-alpha-D-glucopyranoside + H2O <=> alpha,alpha-Trehalose + Maltodextrin (R11256, EC 3.2.1.141). Catalysed by maltooligosyltrehalose trehalohydrolase: Nkreftii_003005.

Ornithine-ammonia cycle (module M00978, complete in this genome):
(1) Ammonia <=> L-Glutamine. ATP + L-Glutamate + Ammonia <=> ADP + Orthophosphate + L-Glutamine (R00253, EC 6.3.1.2). Catalysed by glutamine synthetase: Nkreftii_000916.
(2) L-Glutamine <=> Carbamoyl phosphate. 2 ATP + L-Glutamine + HCO3- + H2O <=> 2 ADP + Orthophosphate + L-Glutamate + Carbamoyl phosphate (R00575, EC 6.3.5.5). Catalysed by carbamoyl-phosphate synthase large subunit: Nkreftii_002454; carbamoyl-phosphate synthase small subunit: Nkreftii_002457.
(3) Carbamoyl phosphate <=> L-Citrulline. Carbamoyl phosphate + L-Ornithine <=> Orthophosphate + L-Citrulline (R01398, EC 2.1.3.3). Catalysed by ornithine carbamoyltransferase: Nkreftii_003715.
(4) L-Citrulline <=> N-(L-Arginino)succinate. ATP + L-Citrulline + L-Aspartate <=> AMP + Diphosphate + N-(L-Arginino)succinate (R01954, EC 6.3.4.5). Catalysed by argininosuccinate synthase: Nkreftii_003716.
(5) N-(L-Arginino)succinate <=> L-Arginine. N-(L-Arginino)succinate <=> Fumarate + L-Arginine (R01086, EC 4.3.2.1). Catalysed by argininosuccinate lyase: Nkreftii_003717.
(6) L-Arginine <=> CO2 + Ammonia. L-Arginine + 2 H2O <=> L-Ornithine + CO2 + 2 Ammonia (R13308, EC 3.5.3.27). Catalysed by arginine dihydrolase: Nkreftii_003762.

Pantothenate biosynthesis, valine/L-aspartate => pantothenate (module M00119, complete in this genome):
(1) L-Valine <=> 3-Methyl-2-oxobutanoic acid. Reaction R01214 (Nkreftii_000441, Nkreftii_001374, Nkreftii_001514), as in step 5 of module M00019.
(2) 3-Methyl-2-oxobutanoic acid <=> 2-Dehydropantoate. 5,10-Methylenetetrahydrofolate + 3-Methyl-2-oxobutanoic acid + H2O <=> Tetrahydrofolate + 2-Dehydropantoate (R01226, EC 2.1.2.11). Catalysed by 3-methyl-2-oxobutanoate hydroxymethyltransferase: Nkreftii_000960.
(3) 2-Dehydropantoate <=> (R)-Pantoate. (R)-Pantoate + NADP+ <=> 2-Dehydropantoate + NADPH + H+ (R02472, EC 1.1.1.169). Catalysed by 2-dehydropantoate 2-reductase: Nkreftii_002060.
(4) New starting compound: L-Aspartate <=> beta-Alanine. L-Aspartate <=> beta-Alanine + CO2 (R00489, EC 4.1.1.11). Catalysed by aspartate 1-decarboxylase: Nkreftii_001351.
(5) (R)-Pantoate + beta-Alanine <=> Pantothenate. ATP + (R)-Pantoate + beta-Alanine <=> AMP + Diphosphate + Pantothenate (R02473, EC 6.3.2.1). Catalysed by pantoate--beta-alanine ligase: Nkreftii_003734.

Leucine biosynthesis, 2-oxoisovalerate => 2-oxoisocaproate (module M00432, complete in this genome):
(1) 3-Methyl-2-oxobutanoic acid + Acetyl-CoA <=> alpha-Isopropylmalate. alpha-Isopropylmalate + CoA <=> Acetyl-CoA + 3-Methyl-2-oxobutanoic acid + H2O (R01213, EC 2.3.3.13). Catalysed by 2-isopropylmalate synthase: Nkreftii_003655, Nkreftii_003870.
(2) alpha-Isopropylmalate <=> (2R,3S)-3-Isopropylmalate. alpha-Isopropylmalate <=> 2-Isopropylmaleate + H2O (R03968, EC 4.2.1.33). Catalysed by 3-isopropylmalate/(R)-2-methylmalate dehydratase large subunit: Nkreftii_003908; 3-isopropylmalate/(R)-2-methylmalate dehydratase small subunit: Nkreftii_003909. Then: (2R,3S)-3-Isopropylmalate <=> 2-Isopropylmaleate + H2O (R04001, EC 4.2.1.33). Catalysed by 3-isopropylmalate/(R)-2-methylmalate dehydratase large subunit: Nkreftii_003908; 3-isopropylmalate/(R)-2-methylmalate dehydratase small subunit: Nkreftii_003909.
(3) (2R,3S)-3-Isopropylmalate => 4-Methyl-2-oxopentanoate. (2R,3S)-3-Isopropylmalate + NAD+ <=> (2S)-2-Isopropyl-3-oxosuccinate + NADH + H+ (R04426, EC 1.1.1.85). Catalysed by 3-isopropylmalate dehydrogenase: Nkreftii_003653. Then: 4-Methyl-2-oxopentanoate + CO2 <=> (2S)-2-Isopropyl-3-oxosuccinate (R01652). Non-enzymatic.

dTDP-L-Rha biosynthesis, Glc-1P => dTDP-L-Rha (module M00793, complete in this genome):
(1) D-Glucose 1-phosphate <=> dTDP-glucose. dTTP + D-Glucose 1-phosphate <=> Diphosphate + dTDP-glucose (R02328, EC 2.7.7.24). Catalysed by glucose-1-phosphate thymidylyltransferase: Nkreftii_001238, Nkreftii_002513.
(2) dTDP-glucose <=> dTDP-4-oxo-6-deoxy-D-glucose. dTDP-glucose <=> dTDP-4-oxo-6-deoxy-D-glucose + H2O (R06513, EC 4.2.1.46). Catalysed by dTDP-glucose 4,6-dehydratase: Nkreftii_001236.
(3) dTDP-4-oxo-6-deoxy-D-glucose <=> dTDP-4-dehydro-beta-L-rhamnose (R06514, EC 5.1.3.13). Catalysed by dTDP-4-dehydrorhamnose 3,5-epimerase: Nkreftii_001371, Nkreftii_004052.
(4) dTDP-4-dehydro-beta-L-rhamnose <=> dTDP-L-rhamnose. dTDP-L-rhamnose + NADP+ <=> dTDP-4-dehydro-beta-L-rhamnose + NADPH + H+ (R02777, EC 1.1.1.133). Catalysed by dTDP-4-dehydrorhamnose reductase: Nkreftii_001237, Nkreftii_003935.

Cysteine biosynthesis, serine => cysteine (module M00021, complete in this genome):
(1) L-Serine <=> O-Acetyl-L-serine. L-Serine + Acetyl-CoA <=> O-Acetyl-L-serine + CoA (R00586, EC 2.3.1.30). Catalysed by serine O-acetyltransferase: Nkreftii_001260.
(2) O-Acetyl-L-serine + Hydrogen sulfide <=> L-Cysteine. O-Acetyl-L-serine + Hydrogen sulfide <=> L-Cysteine + Acetate (R00897, EC 2.5.1.47). Catalysed by cysteine synthase: Nkreftii_001627.

Histidine biosynthesis, PRPP => histidine (module M00026, partly present):
(1) 5-Phospho-alpha-D-ribose 1-diphosphate <=> 1-(5-Phospho-D-ribosyl)-ATP. 1-(5-Phospho-D-ribosyl)-ATP + Diphosphate <=> ATP + 5-Phospho-alpha-D-ribose 1-diphosphate (R01071, EC 2.4.2.17). Catalysed by ATP phosphoribosyltransferase: Nkreftii_003677; ATP phosphoribosyltransferase regulatory subunit: Nkreftii_001919.
(2) 1-(5-Phospho-D-ribosyl)-ATP <=> Phosphoribosyl-AMP. 1-(5-Phospho-D-ribosyl)-ATP + H2O <=> Phosphoribosyl-AMP + Diphosphate (R04035, EC 3.6.1.31). Catalysed by phosphoribosyl-AMP cyclohydrolase / phosphoribosyl-ATP pyrophosphohydrolase: Nkreftii_003668.
(3) Phosphoribosyl-AMP <=> 5-(5-Phospho-D-ribosylaminoformimino)-1-(5-phosphoribosyl)-imidazole-4-carboxamide. Phosphoribosyl-AMP + H2O <=> 5-(5-Phospho-D-ribosylaminoformimino)-1-(5-phosphoribosyl)-imidazole-4-carboxamide (R04037, EC 3.5.4.19). Catalysed by phosphoribosyl-AMP cyclohydrolase / phosphoribosyl-ATP pyrophosphohydrolase: Nkreftii_003668.
(4) 5-(5-Phospho-D-ribosylaminoformimino)-1-(5-phosphoribosyl)-imidazole-4-carboxamide <=> N-(5'-Phospho-D-1'-ribulosylformimino)-5-amino-1-(5''-phospho-D-ribosyl)-4-imidazolecarboxamide (R04640, EC 5.3.1.16). Catalysed by phosphoribosylformimino-5-aminoimidazole carboxamide ribotide isomerase: Nkreftii_003670.
(5) N-(5'-Phospho-D-1'-ribulosylformimino)-5-amino-1-(5''-phospho-D-ribosyl)-4-imidazolecarboxamide <=> D-erythro-1-(Imidazol-4-yl)glycerol 3-phosphate. N-(5'-Phospho-D-1'-ribulosylformimino)-5-amino-1-(5''-phospho-D-ribosyl)-4-imidazolecarboxamide + L-Glutamine <=> D-erythro-1-(Imidazol-4-yl)glycerol 3-phosphate + 1-(5'-Phosphoribosyl)-5-amino-4-imidazolecarboxamide + L-Glutamate (R04558, EC 4.3.2.10). Catalysed by imidazole glycerol-phosphate synthase subunit HisF: Nkreftii_003669; imidazole glycerol-phosphate synthase subunit HisH: Nkreftii_003672.
(6) D-erythro-1-(Imidazol-4-yl)glycerol 3-phosphate <=> 3-(Imidazol-4-yl)-2-oxopropyl phosphate. D-erythro-1-(Imidazol-4-yl)glycerol 3-phosphate <=> 3-(Imidazol-4-yl)-2-oxopropyl phosphate + H2O (R03457, EC 4.2.1.19). Catalysed by imidazoleglycerol-phosphate dehydratase: Nkreftii_003675.
(7) 3-(Imidazol-4-yl)-2-oxopropyl phosphate <=> L-Histidinol phosphate. L-Histidinol phosphate + 2-Oxoglutarate <=> 3-(Imidazol-4-yl)-2-oxopropyl phosphate + L-Glutamate (R03243, EC 2.6.1.9). Catalysed by histidinol-phosphate aminotransferase: Nkreftii_003578.
(8) L-Histidinol phosphate <=> L-Histidinol. Reaction R03013. No gene is listed for this step.
(9) L-Histidinol <=> L-Histidinal. L-Histidinol + NAD+ <=> L-Histidinal + NADH + H+ (R03012, EC 1.1.1.23). Catalysed by histidinol dehydrogenase: Nkreftii_003676.
(10) L-Histidinal <=> L-Histidine. L-Histidinal + H2O + NAD+ <=> L-Histidine + NADH + H+ (R01163, EC 1.1.1.23). Catalysed by histidinol dehydrogenase: Nkreftii_003676.

Heme biosynthesis, plants and bacteria, glutamate => heme (module M00121, partly present):
(1) L-Glutamate <=> L-Glutamyl-tRNA(Glu). tRNA(Glu) + L-Glutamate + ATP <=> L-Glutamyl-tRNA(Glu) + Diphosphate + AMP (R05578, EC 6.1.1.17). Catalysed by glutamyl-tRNA synthetase: Nkreftii_000372.
(2) L-Glutamyl-tRNA(Glu) <=> (S)-4-Amino-5-oxopentanoate. Reaction R04109 (Nkreftii_001855), as in step 1 of module M00846.
(3) (S)-4-Amino-5-oxopentanoate <=> 5-Aminolevulinate. Reaction R02272 (Nkreftii_000628, Nkreftii_003825), as in step 2 of module M00846.
(4) 5-Aminolevulinate <=> Porphobilinogen. Reaction R00036 (Nkreftii_001859), as in step 3 of module M00846.
(5) Porphobilinogen <=> Hydroxymethylbilane. Reaction R00084 (Nkreftii_001856), as in step 4 of module M00846.
(6) Hydroxymethylbilane <=> Uroporphyrinogen III. Reaction R03165 (Nkreftii_000817, Nkreftii_001857), as in step 5 of module M00846.
(7) Uroporphyrinogen III <=> Coproporphyrinogen III. Uroporphyrinogen III <=> Coproporphyrinogen III + 4 CO2 (R03197, EC 4.1.1.37). Catalysed by uroporphyrinogen decarboxylase: Nkreftii_002505.
(8) Coproporphyrinogen III <=> Protoporphyrinogen IX. Reaction R03220 or R06895. No gene is listed for this step.
(9) Protoporphyrinogen IX <=> Protoporphyrin. Protoporphyrinogen IX + 3 Oxygen <=> Protoporphyrin + 3 Hydrogen peroxide (R03222, EC 1.3.3.4). Catalysed by protoporphyrinogen/coproporphyrinogen III oxidase: Nkreftii_002503.
(10) Protoporphyrin <=> Heme. Protoporphyrin + Fe2+ <=> Heme + 2 H+ (R00310, EC 4.98.1.1). Catalysed by protoporphyrin/coproporphyrin ferrochelatase: Nkreftii_002504.

Riboflavin biosynthesis, plants and bacteria, GTP => riboflavin/FMN/FAD (module M00125, partly present):
(1) GTP <=> 2,5-Diamino-6-(5-phospho-D-ribosylamino)pyrimidin-4(3H)-one. GTP + 4 H2O <=> Formate + 2,5-Diamino-6-(5-phospho-D-ribosylamino)pyrimidin-4(3H)-one + 2 Orthophosphate (R00425, EC 3.5.4.25). Catalysed by 3,4-dihydroxy 2-butanone 4-phosphate synthase / GTP cyclohydrolase II: Nkreftii_000998.
(2) 2,5-Diamino-6-(5-phospho-D-ribosylamino)pyrimidin-4(3H)-one <=> 5-Amino-6-(5'-phosphoribosylamino)uracil. 2,5-Diamino-6-(5-phospho-D-ribosylamino)pyrimidin-4(3H)-one + H2O <=> 5-Amino-6-(5'-phosphoribosylamino)uracil + Ammonia (R03459, EC 3.5.4.26). Catalysed by diaminohydroxyphosphoribosylaminopyrimidine deaminase / 5-amino-6-(5-phosphoribosylamino)uracil reductase: Nkreftii_001555.
(3) 5-Amino-6-(5'-phosphoribosylamino)uracil <=> 5-Amino-6-(5'-phospho-D-ribitylamino)uracil. 5-Amino-6-(5'-phospho-D-ribitylamino)uracil + NADP+ <=> 5-Amino-6-(5'-phosphoribosylamino)uracil + NADPH + H+ (R03458, EC 1.1.1.193). Catalysed by diaminohydroxyphosphoribosylaminopyrimidine deaminase / 5-amino-6-(5-phosphoribosylamino)uracil reductase: Nkreftii_001555.
(4) 5-Amino-6-(5'-phospho-D-ribitylamino)uracil <=> 5-Amino-6-(1-D-ribitylamino)uracil. Reaction R07280. No gene is listed for this step.
(5) New starting compound: D-Ribulose 5-phosphate <=> L-3,4-Dihydroxybutan-2-one 4-phosphate. D-Ribulose 5-phosphate <=> L-3,4-Dihydroxybutan-2-one 4-phosphate + Formate (R07281, EC 4.1.99.12). Catalysed by 3,4-dihydroxy 2-butanone 4-phosphate synthase / GTP cyclohydrolase II: Nkreftii_000998.
(6) 5-Amino-6-(1-D-ribitylamino)uracil + L-3,4-Dihydroxybutan-2-one 4-phosphate <=> 6,7-Dimethyl-8-(D-ribityl)lumazine. 5-Amino-6-(1-D-ribitylamino)uracil + L-3,4-Dihydroxybutan-2-one 4-phosphate <=> 6,7-Dimethyl-8-(D-ribityl)lumazine + 2 H2O + Orthophosphate (R04457, EC 2.5.1.78). Catalysed by 6,7-dimethyl-8-ribityllumazine synthase: Nkreftii_000999.
(7) 6,7-Dimethyl-8-(D-ribityl)lumazine <=> Riboflavin. 2 6,7-Dimethyl-8-(D-ribityl)lumazine <=> Riboflavin + 5-Amino-6-(1-D-ribitylamino)uracil (R00066, EC 2.5.1.9). Catalysed by riboflavin synthase: Nkreftii_001560.
(8) Riboflavin <=> FMN. ATP + Riboflavin <=> ADP + FMN (R00549, EC 2.7.1.26). Catalysed by riboflavin kinase / FMN adenylyltransferase: Nkreftii_001860.
(9) FMN <=> FAD. ATP + FMN <=> Diphosphate + FAD (R00161, EC 2.7.7.2). Catalysed by riboflavin kinase / FMN adenylyltransferase: Nkreftii_001860.

C5 isoprenoid biosynthesis, non-mevalonate pathway (module M00096, partly present):
(1) D-Glyceraldehyde 3-phosphate + Pyruvate <=> 1-Deoxy-D-xylulose 5-phosphate. Pyruvate + D-Glyceraldehyde 3-phosphate <=> 1-Deoxy-D-xylulose 5-phosphate + CO2 (R05636, EC 2.2.1.7). Catalysed by 1-deoxy-D-xylulose-5-phosphate synthase: Nkreftii_003239.
(2) 1-Deoxy-D-xylulose 5-phosphate <=> 2-C-Methyl-D-erythritol 4-phosphate. 2-C-Methyl-D-erythritol 4-phosphate + NADP+ <=> 1-Deoxy-D-xylulose 5-phosphate + NADPH + H+ (R05688, EC 1.1.1.267). Catalysed by 1-deoxy-D-xylulose-5-phosphate reductoisomerase: Nkreftii_002841.
(3) 2-C-Methyl-D-erythritol 4-phosphate <=> 4-(Cytidine 5'-diphospho)-2-C-methyl-D-erythritol. 2-C-Methyl-D-erythritol 4-phosphate + CTP <=> 4-(Cytidine 5'-diphospho)-2-C-methyl-D-erythritol + Diphosphate (R05633, EC 2.7.7.60). Catalysed by 2-C-methyl-D-erythritol 4-phosphate cytidylyltransferase: Nkreftii_001258.
(4) 4-(Cytidine 5'-diphospho)-2-C-methyl-D-erythritol <=> 2-Phospho-4-(cytidine 5'-diphospho)-2-C-methyl-D-erythritol. 4-(Cytidine 5'-diphospho)-2-C-methyl-D-erythritol + ATP <=> 2-Phospho-4-(cytidine 5'-diphospho)-2-C-methyl-D-erythritol + ADP (R05634, EC 2.7.1.148). Catalysed by 4-diphosphocytidyl-2-C-methyl-D-erythritol kinase: Nkreftii_003374.
(5) 2-Phospho-4-(cytidine 5'-diphospho)-2-C-methyl-D-erythritol <=> 2-C-Methyl-D-erythritol 2,4-cyclodiphosphate. 2-Phospho-4-(cytidine 5'-diphospho)-2-C-methyl-D-erythritol <=> 2-C-Methyl-D-erythritol 2,4-cyclodiphosphate + CMP (R05637, EC 4.6.1.12). Catalysed by 2-C-methyl-D-erythritol 2,4-cyclodiphosphate synthase: Nkreftii_001259.
(6) 2-C-Methyl-D-erythritol 2,4-cyclodiphosphate <=> 1-Hydroxy-2-methyl-2-butenyl 4-diphosphate. 2-C-Methyl-D-erythritol 2,4-cyclodiphosphate + 2 Reduced ferredoxin <=> 1-Hydroxy-2-methyl-2-butenyl 4-diphosphate + H2O + 2 Oxidized ferredoxin (R08689, EC 1.17.7.1). Catalysed by (E)-4-hydroxy-3-methylbut-2-enyl-diphosphate synthase: Nkreftii_003238. Alternatively: 1-Hydroxy-2-methyl-2-butenyl 4-diphosphate + H2O + Oxidized flavodoxin <=> 2-C-Methyl-D-erythritol 2,4-cyclodiphosphate + Reduced flavodoxin (R10859, EC 1.17.7.3). Catalysed by (E)-4-hydroxy-3-methylbut-2-enyl-diphosphate synthase: Nkreftii_003238.
(7) 1-Hydroxy-2-methyl-2-butenyl 4-diphosphate <=> Isopentenyl diphosphate. 1-Hydroxy-2-methyl-2-butenyl 4-diphosphate + 2 Reduced ferredoxin + 2 H+ <=> Isopentenyl diphosphate + 2 Oxidized ferredoxin + H2O (R05884, EC 1.17.7.4). Catalysed by 4-hydroxy-3-methylbut-2-en-1-yl diphosphate reductase: Nkreftii_003250.
(8) Isopentenyl diphosphate <=> Dimethylallyl diphosphate. Reaction R01123. No gene is listed for this step.

Photorespiration (module M00532, partly present):
(1) D-Ribulose 1,5-bisphosphate <=> 2-Phosphoglycolate + 3-Phospho-D-glycerate. Reaction R03140. No gene is listed for this step.
(2) 2-Phosphoglycolate <=> Glycolate. 2-Phosphoglycolate + H2O <=> Glycolate + Orthophosphate (R01334, EC 3.1.3.18). Catalysed by phosphoglycolate phosphatase: Nkreftii_000633.
(3) Glycolate + Oxygen <=> Glyoxylate + Hydrogen peroxide. Reaction R00475. No gene is listed for this step.
(4) Hydrogen peroxide <=> Oxygen. 2 Hydrogen peroxide <=> Oxygen + 2 H2O (R00009, EC 1.11.1.6). Catalysed by catalase: Nkreftii_002294.
(5) From the product of step 3: Glyoxylate + L-Glutamate <=> 2-Oxoglutarate + Glycine. Glycine + 2-Oxoglutarate <=> Glyoxylate + L-Glutamate (R00372, EC 2.6.1.44). Catalysed by alanine-glyoxylate transaminase / serine-glyoxylate transaminase / serine-pyruvate transaminase: Nkreftii_002017.
- Alternative to step 5: Glyoxylate => Glycine. L-Alanine + Glyoxylate <=> Pyruvate + Glycine (R00369, EC 2.6.1.44). Catalysed by alanine-glyoxylate transaminase / serine-glyoxylate transaminase / serine-pyruvate transaminase: Nkreftii_002017.
(6) Glycine <=> L-Serine. 5,10-Methylenetetrahydrofolate + Glycine + H2O <=> Tetrahydrofolate + L-Serine (R00945, EC 2.1.2.1). Catalysed by glycine hydroxymethyltransferase: Nkreftii_000830.
(7) L-Serine + Glyoxylate <=> Hydroxypyruvate + Glycine (R00588, EC 2.6.1.45). Catalysed by alanine-glyoxylate transaminase / serine-glyoxylate transaminase / serine-pyruvate transaminase: Nkreftii_002017.
(8) Hydroxypyruvate <=> D-Glycerate. D-Glycerate + NAD+ <=> Hydroxypyruvate + NADH + H+ (R01388, EC 1.1.1.26). Catalysed by glyoxylate reductase: Nkreftii_001781.
(9) D-Glycerate <=> 3-Phospho-D-glycerate. Reaction R01514. No gene is listed for this step.
(10) From the product of step 7: Glycine <=> Ammonia. Glycine + Tetrahydrofolate + NAD+ <=> 5,10-Methylenetetrahydrofolate + Ammonia + CO2 + NADH + H+ (R01221, EC 1.4.1.27). Catalysed by glycine cleavage system P protein (glycine dehydrogenase): Nkreftii_004158; dihydrolipoyl dehydrogenase: Nkreftii_002323, Nkreftii_003131; glycine cleavage system T protein (aminomethyltransferase): Nkreftii_003974; glycine cleavage system H protein: Nkreftii_001739.

Glyoxylate cycle (module M00012, partly present):
(1) Acetyl-CoA + Oxaloacetate <=> Citrate. Citrate + CoA <=> Acetyl-CoA + H2O + Oxaloacetate (R00351, EC 2.3.3.1, 2.3.3.5). Catalysed by citrate synthase: Nkreftii_002533.
(2) Citrate <=> cis-Aconitate. Citrate <=> cis-Aconitate + H2O (R01325, EC 4.2.1.3). Catalysed by aconitate hydratase: Nkreftii_000984.
(3) cis-Aconitate <=> Isocitrate. Isocitrate <=> cis-Aconitate + H2O (R01900, EC 4.2.1.3). Catalysed by aconitate hydratase: Nkreftii_000984.
(4) Isocitrate <=> Glyoxylate. Reaction R00479. No gene is listed for this step.
(5) Acetyl-CoA + Glyoxylate => (S)-Malate. Reaction R00472 or R00473 then R10612. No gene is listed for this step.
(6) (S)-Malate <=> Oxaloacetate. (S)-Malate + NAD+ <=> Oxaloacetate + NADH + H+ (R00342, EC 1.1.1.37). Catalysed by malate dehydrogenase: Nkreftii_000014.

C10-C20 isoprenoid biosynthesis, bacteria (module M00364, partly present):
(1) Dimethylallyl diphosphate + Isopentenyl diphosphate <=> Geranyl diphosphate. Dimethylallyl diphosphate + Isopentenyl diphosphate <=> Diphosphate + Geranyl diphosphate (R01658, EC 2.5.1.1). Catalysed by geranylgeranyl diphosphate synthase, type II: Nkreftii_003435.
(2) Geranyl diphosphate + Isopentenyl diphosphate <=> trans,trans-Farnesyl diphosphate. Geranyl diphosphate + Isopentenyl diphosphate <=> Diphosphate + trans,trans-Farnesyl diphosphate (R02003, EC 2.5.1.10). Catalysed by geranylgeranyl diphosphate synthase, type II: Nkreftii_003435.
(3) trans,trans-Farnesyl diphosphate + Isopentenyl diphosphate <=> Geranylgeranyl diphosphate. trans,trans-Farnesyl diphosphate + Isopentenyl diphosphate <=> Diphosphate + Geranylgeranyl diphosphate (R02061, EC 2.5.1.29). Catalysed by geranylgeranyl diphosphate synthase, type II: Nkreftii_003435.

Further reactions:
- trans,trans-Farnesyl diphosphate <=> Presqualene diphosphate. 2 trans,trans-Farnesyl diphosphate <=> Diphosphate + Presqualene diphosphate (R00702, EC 2.5.1.21). Catalysed by farnesyl-diphosphate farnesyltransferase: Nkreftii_002478.
- Presqualene diphosphate <=> Squalene. Presqualene diphosphate + NADPH + H+ <=> Diphosphate + Squalene + NADP+ (R02872, EC 2.5.1.21). Catalysed by farnesyl-diphosphate farnesyltransferase: Nkreftii_002478.
- 2-Methyl-6-phytylquinol <=> 2,3-Dimethyl-5-phytylquinol. 2-Methyl-6-phytylquinol + S-Adenosyl-L-methionine <=> 2,3-Dimethyl-5-phytylquinol + S-Adenosyl-L-homocysteine (R07501, EC 2.1.1.295). Catalysed by MPBQ/MSBQ methyltransferase: Nkreftii_001819.
- 6-Geranylgeranyl-2-methylbenzene-1,4-diol <=> 6-Geranylgeranyl-2,3-dimethylbenzene-1,4-diol. S-Adenosyl-L-methionine + 6-Geranylgeranyl-2-methylbenzene-1,4-diol <=> S-Adenosyl-L-homocysteine + 6-Geranylgeranyl-2,3-dimethylbenzene-1,4-diol (R10710, EC 2.1.1.295). Catalysed by MPBQ/MSBQ methyltransferase: Nkreftii_001819.
- Geranylgeranyl diphosphate <=> Prephytoene diphosphate. 2 Geranylgeranyl diphosphate <=> Diphosphate + Prephytoene diphosphate (R02065, EC 2.5.1.32). Catalysed by 15-cis-phytoene synthase: Nkreftii_002830.
- Prephytoene diphosphate <=> 15-cis-Phytoene. Prephytoene diphosphate <=> Diphosphate + 15-cis-Phytoene (R04218, EC 2.5.1.32). Catalysed by 15-cis-phytoene synthase: Nkreftii_002830.
- (5S,6S)-6-Amino-5-hydroxycyclohexa-1,3-diene-1-carboxylate <=> (1R,6S)-6-Amino-5-oxocyclohex-2-ene-1-carboxylate (R09707, EC 5.3.3.17). Catalysed by trans-2,3-dihydro-3-hydroxyanthranilate isomerase: Nkreftii_001825.
- Demethylmenaquinol <=> Menaquinol. Demethylmenaquinol + S-Adenosyl-L-methionine <=> Menaquinol + S-Adenosyl-L-homocysteine (R09736, EC 2.1.1.163). Catalysed by demethylmenaquinone methyltransferase / 2-methoxy-6-polyprenyl-1,4-benzoquinol methylase: Nkreftii_003531.
- 4-Hydroxybenzoate + all-trans-Polyprenyl diphosphate <=> 4-Hydroxy-3-polyprenylbenzoate. all-trans-Polyprenyl diphosphate + 4-Hydroxybenzoate <=> 4-Hydroxy-3-polyprenylbenzoate + Diphosphate (R05000, EC 2.5.1.39). Catalysed by 4-hydroxybenzoate polyprenyltransferase: Nkreftii_003220.
- 2-Methoxy-6-all-trans-polyprenyl-1,4-benzoquinol <=> 5-Methoxy-2-methyl-3-(all-trans-polyprenyl)benzene-1,4-diol. S-Adenosyl-L-methionine + 2-Methoxy-6-all-trans-polyprenyl-1,4-benzoquinol <=> S-Adenosyl-L-homocysteine + 5-Methoxy-2-methyl-3-(all-trans-polyprenyl)benzene-1,4-diol (R09737, EC 2.1.1.201). Catalysed by demethylmenaquinone methyltransferase / 2-methoxy-6-polyprenyl-1,4-benzoquinol methylase: Nkreftii_003531.
- D-Fructose 6-phosphate <=> D-Mannose 6-phosphate. D-Mannose 6-phosphate <=> D-Fructose 6-phosphate (R00772, EC 5.3.1.8). Catalysed by mannose-1-phosphate guanylyltransferase / mannose-6-phosphate isomerase: Nkreftii_001252.
- D-Mannose 6-phosphate <=> D-Mannose 1-phosphate (R01818, EC 5.4.2.8). Catalysed by phosphomannomutase / phosphoglucomutase: Nkreftii_001253.
- D-Mannose 1-phosphate <=> GDP-mannose. GTP + D-Mannose 1-phosphate <=> Diphosphate + GDP-mannose (R00885, EC 2.7.7.13). Catalysed by mannose-1-phosphate guanylyltransferase: Nkreftii_002965; mannose-1-phosphate guanylyltransferase: Nkreftii_000776, Nkreftii_002990, Nkreftii_003052; mannose-1-phosphate guanylyltransferase / mannose-6-phosphate isomerase: Nkreftii_001252.
- Anthraniloyl-CoA <=> 2-Methylquinolin-4-ol. Anthraniloyl-CoA + 2 Malonyl-CoA <=> 2-Methylquinolin-4-ol + 3 CO2 + 3 CoA (R12049, EC 2.3.1.-). Catalysed by acyl carrier protein: Nkreftii_000199, Nkreftii_000951, Nkreftii_001774.
- Indoleglycerol phosphate <=> Indole. Indoleglycerol phosphate <=> Indole + D-Glyceraldehyde 3-phosphate (R02340, EC 4.2.1.20). Catalysed by tryptophan synthase alpha chain: Nkreftii_000740; tryptophan synthase beta chain: Nkreftii_000739.
- L-Methionine <=> S-Adenosyl-L-methionine. Orthophosphate + Diphosphate + S-Adenosyl-L-methionine <=> ATP + L-Methionine + H2O (R00177, EC 2.5.1.6). Catalysed by S-adenosylmethionine synthetase: Nkreftii_003259.
- Phosphoenolpyruvate <=> 3-Phosphonopyruvate (R00661, EC 5.4.2.9). Catalysed by phosphoenolpyruvate phosphomutase: Nkreftii_001262.
- 3-Phosphonopyruvate <=> Phosphonoacetaldehyde. 3-Phosphonopyruvate <=> Phosphonoacetaldehyde + CO2 (R04053, EC 4.1.1.82). Catalysed by phosphonopyruvate decarboxylase: Nkreftii_003418.
- Chorismate <=> Prephenate (R01715, EC 5.4.99.5). Catalysed by chorismate mutase / prephenate dehydratase: Nkreftii_003579.
